One subsystem of Shewanella_SEED_model (YongNie-PKU/GSMM-models), a genome-scale metabolic model of an organism or community that the file does not name: 11 reactions and 13 genes.
The model file names no subsystems; reactions are grouped by the subsystem or pathway that their identifiers have in BiGG, VMH, KEGG or MetaCyc, so a group may be only a fragment of its pathway.

1. CDPglucose 4,6-hydro-lyase, EC 4.2.1.45
   CDP-glucose => H2O + CDP-4-dehydro-6-deoxy-D-glucose  (cytosol_0)
   Genes: ABI37180.1

2. N-Acetyl-D-glucosamine 1-phosphate 1,6-phosphomutase, EC 5.4.2.3
   N-Acetyl-D-glucosamine 6-phosphate <=> N-Acetyl-D-glucosamine1-phosphate  (cytosol_0)
   Genes: ABI38119.1

3. UTP:N-acetyl-alpha-D-glucosamine-1-phosphate uridylyltransferase, EC 2.7.7.23
   UTP + N-Acetyl-D-glucosamine1-phosphate <=> PPi + UDP-N-acetylglucosamine  (cytosol_0)
   Genes: (ABI40986.1 and ABI40986.1) or ABI39826.1

4. UDP-N-acetyl-D-glucosamine 4-epimerase, EC 5.1.3.2, 5.1.3.7
   UDP-N-acetylglucosamine <=> UDP-N-acetyl-D-galactosamine  (cytosol_0)
   Genes: ABI39680.1

5. Phosphoenolpyruvate UDP N acetyl D glucosamine 1 carboxyvinyl transferase, EC 2.5.1.7
   UDP-N-acetylglucosamine + Phosphoenolpyruvate <=> Phosphate + UDP-N-acetylglucosamine enolpyruvate  (cytosol_0)
   Genes: ABI37765.1

6. UDP-N-acetylmuramate:NADP+ oxidoreductase, EC 1.1.1.158, 1.3.1.98
   NADP + UDP-MurNAc <=> NADPH + H+ + UDP-N-acetylglucosamine enolpyruvate  (cytosol_0)
   Genes: ABI37262.1

7. N-Acetyl-D-glucosamine-6-phosphate amidohydrolase, EC 3.5.1.25
   H2O + N-Acetyl-D-glucosamine 6-phosphate <=> Acetate + D-Glucosamine phosphate  (cytosol_0)
   Genes: ABI40004.1 or ABI39602.1

8. D glucosamine 6 phosphate aminohydrolase ketol isomerizing, EC 3.5.99.6
   H2O + D-Glucosamine phosphate => NH3 + D-fructose-6-phosphate  (cytosol_0)
   Genes: ABI40005.1

9. D-Glucosamine 1-phosphate 1,6-phosphomutase, EC 5.4.2.10
   D-Glucosamine1-phosphate <=> D-Glucosamine phosphate  (cytosol_0)
   Genes: ABI38101.1 or ABI38412.1

10. Acetyl-CoA:D-glucosamine-1-phosphate N-acetyltransferase, EC 2.3.1.157
   Acetyl-CoA + D-Glucosamine1-phosphate => CoA + H+ + N-Acetyl-D-glucosamine1-phosphate  (cytosol_0)
   Genes: ABI40986.1 and ABI40986.1

11. ATP:D-galacturonate 1-phosphotransferase, EC 2.7.1.44
   ATP + D-Galacturonate <=> ADP + H+ + D-Galacturonate 1-phosphate  (cytosol_0)
   Genes: ABI38733.1

Subsystem: Amino sugar and nucleotide sugar metabolism